Cardiolipin Biosynthesis CL(i-14:0/a-15:0/a-15:0/a-13:0) (SMP0061194, PW062145)

Organism: Homo sapiens
Category: Disease

Summary:
Cardiolipin (CL) is an important component of the inner mitochondrial membrane where it constitutes about 20% of the total lipid composition. It is essential for the optimal function of numerous enzymes that are involved in mitochondrial energy metabolism. (Wikipedia) Cardiolipin biosynthesis occurs mainly in the mitochondria, but there also exists an alternative synthesis route for CDP-diacylglycerol that takes place in the endoplasmic reticulum. This second route may supplement this pathway. All membrane-localized enzymes are coloured dark green in the image. First, dihydroxyacetone phosphate (or glycerone phosphate) from glycolysis is used by the cytosolic enzyme glycerol-3-phosphate dehydrogenase [NAD(+)] to synthesize sn-glycerol 3-phosphate. Second, the mitochondrial outer membrane enzyme glycerol-3-phosphate acyltransferase esterifies an acyl-group to the sn-1 position of sn-glycerol 3-phosphate to form 1-acyl-sn-glycerol 3-phosphate (lysophosphatidic acid or LPA). Third, the enzyme 1-acyl-sn-glycerol-3-phosphate acyltransferase converts LPA into phosphatidic acid (PA or 1,2-diacyl-sn-glycerol 3-phosphate) by esterifying an acyl-group to the sn-2 position of the glycerol backbone. PA is then transferred to the inner mitochondrial membrane to continue cardiolipin synthesis. Fourth, magnesium-dependent phosphatidate cytidylyltransferase catalyzes the conversion of PA into CDP-diacylglycerol. Fifth, CDP-diacylglycerol--glycerol-3-phosphate 3-phosphatidyltransferase synthesizes phosphatidylglycerophosphate (PGP). Sixth, phosphatidylglycerophosphatase and protein-tyrosine phosphatase dephosphorylates PGP to form phosphatidylglycerol (PG). Last, cardiolipin synthase catalyzes the synthesis of cardiolipin by transferring a phosphatidyl group from a second CDP-diacylglycerol to PG. It requires a divalent metal cation cofactor. Newly synthesized cardiolipins undergo remodeling, a process carried out by the enzyme tafazzin. A mutated tafazzin gene disrupts this post-synthetic remodeling and causes Barth syndrome (BTHS), an X-linked human disease (PMID: 16973164). BTHS patients seem to lack acyl specificity and consequently, many potential cardiolipin species can exist (PMID: 16226238).

Proteins:
Phosphatidate cytidylyltransferase 2 (CDS2, O95674); Cardiolipin synthase (CRLS1, Q9UJA2); CDP-diacylglycerol--glycerol-3-phosphate 3-phosphatidyltransferase, mitochondrial (PGS1, Q32NB8); Glycerol-3-phosphate acyltransferase 1, mitochondrial (GPAM, Q9HCL2); Glycerol-3-phosphate dehydrogenase [NAD(+)], cytoplasmic (GPD1, P21695); Phosphatidylglycerophosphatase and protein-tyrosine phosphatase 1 (PTPMT1, Q8WUK0); 1-acyl-sn-glycerol-3-phosphate acyltransferase epsilon (AGPAT5, Q9NUQ2)

Metabolites:
Anteisopentadecanoyl-CoA; CDP-DG(a-15:0/a-13:0); CDP-DG(i-14:0/a-15:0); CL(i-14:0/a-15:0/a-15:0/a-13:0); Coenzyme A; Cytidine monophosphate; Cytidine triphosphate; Dihydroxyacetone phosphate; Glycerol 3-phosphate; Hydrogen Ion; Isotetradecanoyl-CoA; LPA(i-14:0/0:0); NAD; NADH; PA(i-14:0/a-15:0); PG(i-14:0/a-15:0); PGP(i-14:0/a-15:0); Phosphate; Pyrophosphate; Water

Steps:
1. NADH + Dihydroxyacetone phosphate + Hydrogen Ion => NAD + Glycerol 3-phosphate; enzyme: Glycerol-3-phosphate dehydrogenase [NAD(+)], cytoplasmic (GPD1)
2. Isotetradecanoyl-CoA + Glycerol 3-phosphate => Coenzyme A + LPA(i-14:0/0:0); enzyme: Glycerol-3-phosphate acyltransferase 1, mitochondrial (GPAM)
3. LPA(i-14:0/0:0) + Anteisopentadecanoyl-CoA => Coenzyme A + PA(i-14:0/a-15:0); enzyme: 1-acyl-sn-glycerol-3-phosphate acyltransferase epsilon (AGPAT5)
4. Cytidine triphosphate + PA(i-14:0/a-15:0) => CDP-DG(i-14:0/a-15:0) + Pyrophosphate; enzyme: Phosphatidate cytidylyltransferase 2 (CDS2); EC 2.7.7.41
5. CDP-DG(i-14:0/a-15:0) + Glycerol 3-phosphate => Cytidine monophosphate + PGP(i-14:0/a-15:0); enzyme: CDP-diacylglycerol--glycerol-3-phosphate 3-phosphatidyltransferase, mitochondrial (PGS1); EC 2.7.8.5
6. Water + PGP(i-14:0/a-15:0) => PG(i-14:0/a-15:0) + Phosphate; enzyme: Phosphatidylglycerophosphatase and protein-tyrosine phosphatase 1 (PTPMT1)
7. CDP-DG(a-15:0/a-13:0) + PG(i-14:0/a-15:0) => Cytidine monophosphate + CL(i-14:0/a-15:0/a-15:0/a-13:0); enzyme: Cardiolipin synthase (CRLS1)

Linked pathways:
Glycolysis via Dihydroxyacetone phosphate

References:
PMID 16678169, PMID 21173190, PMID 22409430, PMID 18238778, PMID 16460752, PMID 24549054, PMID 7772607, PMID 14702039, PMID 17974005